Bacteroides_intestinalis (ChildrenGutMicrobialGEMs): Propanoate metabolism
Organism: Bacteroides intestinalis
6 reactions.

1. Glycerone-phosphate phospho-lyase (rxn00748), EC 4.2.3.3
   Glycerone-phosphate => H+ + Phosphate + 2-Oxopropanal  (cyrosol)

2. (S)-2-Methyl-3-oxopropanoyl-CoA carboxy-lyase (rxn00672), EC 4.1.1.41
   H+ + D-methylmalonyl-CoA => CO2 + Propionyl-CoA  (cyrosol)

3. acetyl-CoA:phosphate acetyltransferase (rxn00670), EC 2.3.1.-
   H+ + Phosphate + Propionyl-CoA <=> CoA + Propionyl phosphate  (cyrosol)

4. ATP:acetate phosphotransferase (rxn00985), EC 2.7.2.1
   H+ + ATP + Propionate <=> ADP + Propionyl phosphate  (cyrosol)

5. Acetyl-CoA:formate C-acetyltransferase (rxn04794), EC 2.3.1.-
   CoA + 2-Oxobutyrate <=> Formate + Propionyl-CoA  (cyrosol)

6. Propane-1,2-diol:NAD+ oxidoreductase (rxn01615), EC 1.1.1.77
   NAD + 1,2-Propanediol <=> H+ + NADH + L-Lactaldehyde  (cyrosol)